EMBL GEMs Clostridium butyricum KNU L09: Starch metabolism
Organism: Clostridium butyricum KNU L09
3 reactions and 2 genes.
The model file names no subsystems; reactions are grouped by the subsystem or pathway that their identifiers have in BiGG, VMH, KEGG or MetaCyc, so a group may be only a fragment of its pathway.

1. Starch hydrolysis by alpha-1,4-amylase and alpha-1,6 pullulanase
   499 H2O + Starch n=1200 repeat units (300 repeat units amylose, 900 repeat units amylopectin, corresponds to potatoe starch) -> 100 D-Glucose + 100 Maltose + 300 Maltotriose  (extracellular space)
   Genes: WP_058141778.1 and WP_081044106.1

2. Amylose hydrolysis by alpha-1,4-amylase
   199 H2O + Amylose (n=300 repeat units, alpha-1,4-glc) -> 100 D-Glucose + 100 Maltose  (extracellular space)
   Genes: WP_058141778.1

3. Pullulane hydrolysis by alpha-1,6 pullulanase and ?
   399 H2O + Pullulan (n=1200 repeat units, alpha-1,4 and alph-1,6 bounds) -> 400 Maltotriose  (extracellular space)
   Genes: WP_081044106.1

Genes: WP_058141778.1, WP_081044106.1